Glutamate metabolism in Desulfitobacterium hafniense DCB 2
Subsystem of EMBL GEMs Desulfitobacterium hafniense DCB 2, a genome-scale metabolic model of Desulfitobacterium hafniense DCB 2. It holds 3 reactions and 7 genes.
The model file names no subsystems; reactions are grouped by the subsystem or pathway that their identifiers have in BiGG, VMH, KEGG or MetaCyc, so a group may be only a fragment of its pathway.

1. Glutamine synthetase (GLNS), EC 6.3.1.2
   ATP + L-Glutamate + Ammonium → ADP + L-Glutamine + H+ + Phosphate  (cytosol)
   Genes: WP_005807771.1 or WP_015943100.1

2. Glutamate synthase (NADPH) (GLUSy), EC 1.4.1.13
   2-Oxoglutarate + L-Glutamine + H+ + NADPH → 2 L-Glutamate + NADP+  (cytosol)
   Genes: (WP_005812346.1 and WP_015945310.1) or (WP_015943114.1 and WP_015943115.1)

3. Glutamate dehydrogenase (NADP) (GLUDy), EC 1.4.1.4
   L-Glutamate + H2O + NADP+ ⇌ 2-Oxoglutarate + H+ + NADPH + Ammonium  (cytosol)
   Genes: WP_015945505.1

Genes: WP_005807771.1, WP_015943100.1, WP_015945505.1, WP_005812346.1, WP_015945310.1, WP_015943114.1, WP_015943115.1